OptFlux repository model yeast_7.6: Alanine, aspartate and glutamate metabolism
Organism: Saccharomyces cerevisiae S288C
13 reactions and 13 genes.
The model file names no subsystems; reactions are grouped by the subsystem or pathway that their identifiers have in BiGG, VMH, KEGG or MetaCyc, so a group may be only a fragment of its pathway.

1. alanine glyoxylate aminotransferase (r_0156)
   glyoxylate + L-alanine → L-glycine + pyruvate  (cytoplasm)
   Genes: AGX1 [YFL030W]
   KEGG R00369

2. argininosuccinate synthase (r_0208)
   ATP + L-aspartate + L-citrulline ⇌ (N(omega)-L-arginino)succinic acid + AMP + diphosphate + H+  (cytoplasm)
   Genes: ARG1 [YOL058W]
   Evidence: PMID 35347
   KEGG R01954

3. argininosuccinate lyase (r_0207)
   (N(omega)-L-arginino)succinic acid ⇌ fumarate + L-arginine  (cytoplasm)
   Genes: ARG4 [YHR018C]
   KEGG R01086

4. asparagine synthase (glutamine-hydrolysing) (r_0211)
   ATP + H2O + L-aspartate + L-glutamine → AMP + diphosphate + H+ + L-asparagine + L-glutamate  (cytoplasm)
   Genes: ASN2 [YGR124W] or ASN1 [YPR145W]
   Evidence: PMID 9881155
   KEGG R00578

5. aspartate transaminase (r_0216)
   2-oxoglutarate + L-aspartate ⇌ L-glutamate + oxaloacetate  (cytoplasm)
   Genes: AAT2 [YLR027C]
   Evidence: PMID 1859361
   KEGG R00355

6. glutamate decarboxylase (r_0469)
   H+ + L-glutamate → CO2 + gamma-aminobutyrate  (cytoplasm)
   Genes: GAD1 [YMR250W]
   Evidence: PMID 11031268
   KEGG R00261

7. 4-aminobutyrate transaminase (r_0068)
   2-oxoglutarate + gamma-aminobutyrate → L-glutamate + succinic semialdehyde  (cytoplasm)
   Genes: UGA1 [YGR019W]
   Evidence: PMID 10590462
   KEGG R01648

8. succinate-semialdehyde dehydrogenase (NADP) (r_1023)
   H2O + NADP(+) + succinic semialdehyde → 2 H+ + NADPH + succinate  (cytoplasm)
   Genes: UGA2 [YBR006W]
   Evidence: PMID 11031268
   KEGG R00714

9. aspartate transaminase (r_0218)
   2-oxoglutarate + L-aspartate ⇌ L-glutamate + oxaloacetate  (peroxisome)
   Genes: AAT2 [YLR027C]
   Evidence: PMID 9288922
   KEGG R00355

10. glutamate synthase (NADH2) (r_0472)
   2-oxoglutarate + H+ + L-glutamine + NADH → 2 L-glutamate + NAD  (cytoplasm)
   Genes: GLT1 [YDL171C]
   Evidence: PMID 9657994
   KEGG R00093

11. glutamine-fructose-6-phosphate transaminase (r_0477)
   D-fructose 6-phosphate + L-glutamine → alpha-D-glucosamine 6-phosphate + L-glutamate  (cytoplasm)
   Genes: GFA1 [YKL104C]
   Evidence: PMID 2656689
   KEGG R00768

12. aspartate transaminase (r_0217)
   L-glutamate + oxaloacetate → 2-oxoglutarate + L-aspartate  (mitochondrion)
   Genes: AAT1 [YKL106W]
   Evidence: PMID 1482685
   KEGG R00355

13. L-alanine transaminase (r_0674)
   2-oxoglutarate + L-alanine ⇌ L-glutamate + pyruvate  (mitochondrion)
   Genes: ALT1 [YLR089C]
   KEGG R00258

Genes: UGA1, AGX1, ARG4, ARG1, ASN2, ASN1, AAT2, AAT1, GAD1, GLT1, GFA1, ALT1, UGA2